One subsystem of AAA028I14_SEED_model (celawson87/reverseEcology), a genome-scale metabolic model of an organism or community that the file does not name: 8 reactions and 5 genes.
The model file names no subsystems; reactions are grouped by the subsystem or pathway that their identifiers have in BiGG, VMH, KEGG or MetaCyc, so a group may be only a fragment of its pathway.

- ATP + D-Tagatose 6-phosphate <=> ADP + D-Tagatose 1,6-biphosphate in the cytosol_0. ATP:D-tagatose-6-phosphate 1-phosphotransferase (EC 2.7.1.145), encoded by AAA028I14_CDS_97.
- UDP-glucose <=> UDP-galactose in the cytosol_0. UDPglucose 4-epimerase (EC 5.1.3.2), encoded by AAA028I14_CDS_63.
- D-Galactose 1-phosphate + UTP <=> UDP-galactose + PPi in the cytosol_0. UTP:alpha-D-hexose-1-phosphate uridylyltransferase (EC 2.7.7.10), encoded by AAA028I14_CDS_64.
- Manninotriose + H2O => Melibiose + Galactose in the cytosol_0. rxn03838 (EC 3.2.1.22), encoded by AAA028I14_CDS_65.
- ATP + Galactose <=> D-Galactose 1-phosphate + ADP in the cytosol_0. ATP:D-galactose 1-phosphotransferase (EC 2.7.1.6), encoded by AAA028I14_CDS_62.
- H2O + Melibiose <=> D-Glucose + Galactose in the cytosol_0. alpha-D-Glucoside glucohydrolase (EC 3.2.1.22), encoded by AAA028I14_CDS_65.
- H2O + Stachyose => Melitose + Galactose in the cytosol_0. a-galactosidase (stachyose) (EC 3.2.1.22), encoded by AAA028I14_CDS_65.
- H2O + Melitose => Sucrose + Galactose in the cytosol_0. Raffinose galactohydrolase (EC 3.2.1.22), encoded by AAA028I14_CDS_65.

Genes: AAA028I14_CDS_64, AAA028I14_CDS_62, AAA028I14_CDS_97, AAA028I14_CDS_65, AAA028I14_CDS_63

Subsystem: Galactose metabolism